Histidine metabolism in an organism or community that the file does not name
Subsystem of Lachnoclostridium_1 (cgj-tang/MAMBO_MCMC_run), a genome-scale metabolic model of an organism or community that the file does not name. It holds 10 reactions and 11 genes.
The model file names no subsystems; reactions are grouped by the subsystem or pathway that their identifiers have in BiGG, VMH, KEGG or MetaCyc, so a group may be only a fragment of its pathway.

- H2O + L-histidinol-phosphate => Phosphate + H+ + L-Histidinol in the cytosol_0. L-Histidinol-phosphate phosphohydrolase (EC 3.1.3.15), encoded by (kb|g.1050.peg.2769) or (kb|g.1050.peg.1364).
- NAD + L-Histidinol <=> NADH + H+ + L-Histidinal in the cytosol_0. L-Histidinol:NAD+ oxidoreductase (EC 1.1.1.23), encoded by kb|g.1050.peg.2232.
- H2O + NAD + L-Histidinal => NADH + 2 H+ + L-Histidine in the cytosol_0. L-Histidinal:NAD+ oxidoreductase (EC 1.1.1.23), encoded by kb|g.1050.peg.2232.
- 2-Oxoglutarate + L-histidinol-phosphate <=> L-Glutamate + imidazole acetol-phosphate in the cytosol_0. 5-Amino-2-oxopentanoate:2-oxoglutarate aminotransferase (EC 2.6.1.9), encoded by (kb|g.1050.peg.2930) and unknown gene.
- ATP + PRPP => PPi + Phosphoribosyl-ATP in the cytosol_0. 1-(5-Phospho-D-ribosyl)-ATP:pyrophosphate phosphoribosyl-transferase (EC 2.4.2.17), encoded by (kb|g.1050.peg.2880) and (kb|g.1050.peg.2483).
- H2O + Phosphoribosyl-ATP => PPi + Phosphoribosyl-AMP in the cytosol_0. Phosphoribosyl-ATP pyrophosphohydrolase (EC 3.6.1.31), encoded by (kb|g.1050.peg.2699) and (kb|g.1050.peg.2699).
- H2O + Phosphoribosyl-AMP <=> phosphoribosylformiminoaicar-phosphate in the cytosol_0. 1-(5-phospho-D-ribosyl)-AMP 1,6-hydrolase (EC 3.5.4.19), encoded by (kb|g.1050.peg.2699) and (kb|g.1050.peg.2699).
- phosphoribosylformiminoaicar-phosphate <=> phosphoribulosylformimino-AICAR-phosphate in the cytosol_0. N-(5'-Phospho-D-ribosylformimino)-5-amino-1- (EC 5.3.1.16), encoded by kb|g.1050.peg.2515.
- L-Glutamine + phosphoribulosylformimino-AICAR-phosphate => L-Glutamate + H+ + D-erythro-imidazol-glycerol-phosphate + AICAR in the cytosol_0. Imidazole-glycerol-3-phosphate synthase (EC 2.4.2.-, 4.1.3.-, 4.3.2.10), encoded by (kb|g.1050.peg.2613) and (kb|g.1050.peg.2961).
- D-erythro-imidazol-glycerol-phosphate => H2O + imidazole acetol-phosphate in the cytosol_0. D-erythro-1-(Imidazol-4-yl)glycerol 3-phosphate hydro-lyase (EC 4.2.1.19), encoded by kb|g.1050.peg.2744.